# Carbon metabolism - Cedecea davisae
KEGG pathway cdav01200
Organism: Cedecea davisae (Prokaryotes > Bacteria > Enterobacteria > Cedecea)
Projected from a reference pathway through KEGG orthologs, so not all of it need apply to this organism.
Only part of this genome's gene assignments is listed here.
Class: Pathway map

Pentose phosphate pathway, non-oxidative phase, fructose-6P => ribose-5P (module M00007, complete in this genome)
1) D-Fructose 6-phosphate + D-Glyceraldehyde 3-phosphate <=> D-Erythrose 4-phosphate + D-Xylulose 5-phosphate (R01067, EC 2.2.1.1). Catalysed by transketolase: tkt (ACG1VR_03295).
2) D-Erythrose 4-phosphate + D-Fructose 6-phosphate <=> Sedoheptulose 7-phosphate + D-Glyceraldehyde 3-phosphate. Reaction R08575.
3) Sedoheptulose 7-phosphate + D-Glyceraldehyde 3-phosphate <=> D-Ribose 5-phosphate + D-Xylulose 5-phosphate (R01641, EC 2.2.1.1). Catalysed by transketolase: tkt.
4) D-Xylulose 5-phosphate <=> D-Ribulose 5-phosphate. Reaction R01529.
5) D-Ribulose 5-phosphate <=> D-Ribose 5-phosphate. D-Ribose 5-phosphate <=> D-Ribulose 5-phosphate (R01056, EC 5.3.1.6). Catalysed by ribose 5-phosphate isomerase A: rpiA (ACG1VR_03360).

Pyruvate oxidation, pyruvate => acetyl-CoA (module M00307, complete in this genome)
1) Pyruvate + Thiamin diphosphate => 2-(alpha-Hydroxyethyl)thiamine diphosphate. Pyruvate + Thiamin diphosphate <=> 2-(alpha-Hydroxyethyl)thiamine diphosphate + CO2 (R00014, EC 1.2.4.1). Catalysed by pyruvate dehydrogenase E1 component: aceE (ACG1VR_19175).
2) 2-(alpha-Hydroxyethyl)thiamine diphosphate + Enzyme N6-(lipoyl)lysine <=> [Dihydrolipoyllysine-residue acetyltransferase] S-acetyldihydrolipoyllysine + Thiamin diphosphate (R03270, EC 1.2.4.1). Catalysed by pyruvate dehydrogenase E1 component: aceE.
3) [Dihydrolipoyllysine-residue acetyltransferase] S-acetyldihydrolipoyllysine => Acetyl-CoA + Enzyme N6-(dihydrolipoyl)lysine. Acetyl-CoA + Enzyme N6-(dihydrolipoyl)lysine <=> CoA + [Dihydrolipoyllysine-residue acetyltransferase] S-acetyldihydrolipoyllysine (R02569, EC 2.3.1.12). Catalysed by pyruvate dehydrogenase E2 component (dihydrolipoyllysine-residue acetyltransferase): aceF (ACG1VR_19170).
* Alternative to steps 1-3: Pyruvate => Acetyl-CoA. Pyruvate + CoA + NAD+ <=> Acetyl-CoA + CO2 + NADH + H+ (R00209, EC 1.2.1.104). Catalysed by pyruvate dehydrogenase E1 component: aceE; dihydrolipoyl dehydrogenase: lpdA (ACG1VR_19165); pyruvate dehydrogenase E2 component (dihydrolipoyllysine-residue acetyltransferase): aceF. Alternatively: 2 Reduced ferredoxin + Acetyl-CoA + CO2 + 2 H+ <=> 2 Oxidized ferredoxin + Pyruvate + CoA (R01196, EC 1.2.7.1). Catalysed by pyruvate-ferredoxin/flavodoxin oxidoreductase: nifJ (ACG1VR_10955). Alternatively: Pyruvate + CoA + Oxidized flavodoxin <=> Acetyl-CoA + CO2 + Reduced flavodoxin (R10866, EC 1.2.8.1). Catalysed by pyruvate-ferredoxin/flavodoxin oxidoreductase: nifJ.
4) Enzyme N6-(dihydrolipoyl)lysine => Enzyme N6-(lipoyl)lysine. Enzyme N6-(dihydrolipoyl)lysine + NAD+ <=> Enzyme N6-(lipoyl)lysine + NADH + H+ (R07618, EC 1.8.1.4). Catalysed by dihydrolipoyl dehydrogenase: lpdA.

Citrate cycle, first carbon oxidation, oxaloacetate => 2-oxoglutarate (module M00010, complete in this genome)
1) Oxaloacetate + Acetyl-CoA <=> Citrate. Reaction R00351.
2) Citrate => Isocitrate. Citrate <=> cis-Aconitate + H2O (R01325, EC 4.2.1.3). Catalysed by aconitate hydratase 2 / 2-methylisocitrate dehydratase: acnB (ACG1VR_19160). Then: Isocitrate <=> cis-Aconitate + H2O (R01900, EC 4.2.1.3). Catalysed by aconitate hydratase 2 / 2-methylisocitrate dehydratase: acnB. Alternatively: Citrate <=> Isocitrate (R01324, EC 4.2.1.3). Catalysed by aconitate hydratase 2 / 2-methylisocitrate dehydratase: acnB.
3) Isocitrate => 2-Oxoglutarate. Isocitrate + NADP+ <=> Oxalosuccinate + NADPH + H+ (R01899, EC 1.1.1.42). Catalysed by isocitrate dehydrogenase: icd (ACG1VR_14310). Then: Oxalosuccinate <=> 2-Oxoglutarate + CO2 (R00268, EC 1.1.1.42). Catalysed by isocitrate dehydrogenase: icd. Alternatively: Isocitrate + NADP+ <=> 2-Oxoglutarate + CO2 + NADPH + H+ (R00267, EC 1.1.1.42). Catalysed by isocitrate dehydrogenase: icd.

Phosphate acetyltransferase-acetate kinase pathway, acetyl-CoA => acetate (module M00579, complete in this genome)
1) Acetyl-CoA <=> Acetyl phosphate. Acetyl-CoA + Orthophosphate <=> CoA + Acetyl phosphate (R00230, EC 2.3.1.8). Catalysed by phosphate acetyltransferase: pta (ACG1VR_06825).
2) Acetyl phosphate <=> Acetate. ATP + Acetate <=> ADP + Acetyl phosphate (R00315, EC 2.7.2.1). Catalysed by acetate kinase: ackA (ACG1VR_06830).

Reductive citrate cycle (Arnon-Buchanan cycle) (module M00173, partly present)
1) Acetyl-CoA <=> Pyruvate. Reaction R01196 (nifJ), as in the alternative to steps 1-3 of module M00307. Alternatively: Reaction R10866 (nifJ), as in the alternative to steps 1-3 of module M00307.
2) Pyruvate => Phosphoenolpyruvate. ATP + Pyruvate + H2O <=> AMP + Phosphoenolpyruvate + Orthophosphate (R00199, EC 2.7.9.2). Catalysed by pyruvate, water dikinase: ppsA (ACG1VR_13630).
3) Phosphoenolpyruvate => Oxaloacetate. Orthophosphate + Oxaloacetate <=> H2O + Phosphoenolpyruvate + CO2 (R00345, EC 4.1.1.31). Catalysed by phosphoenolpyruvate carboxylase: ppc (ACG1VR_22400).
4) Oxaloacetate <=> (S)-Malate. Reaction R00342.
5) (S)-Malate <=> Fumarate. (S)-Malate <=> Fumarate + H2O (R01082, EC 4.2.1.2). Catalysed by fumarate hydratase, class II: fumC (ACG1VR_13150).
6) Fumarate <=> Succinate. Quinone + Succinate <=> Hydroquinone + Fumarate (R02164, EC 1.3.5.1). Catalysed by succinate dehydrogenase flavoprotein subunit: frdA (ACG1VR_20965); succinate dehydrogenase subunit C: frdC (ACG1VR_20975); succinate dehydrogenase subunit D: frdD (ACG1VR_20980).
7) Succinate <=> Succinyl-CoA. ATP + Succinate + CoA <=> ADP + Orthophosphate + Succinyl-CoA (R00405, EC 6.2.1.5). Catalysed by succinyl-CoA synthetase alpha subunit: sucD (ACG1VR_16790); succinyl-CoA synthetase beta subunit: sucC (ACG1VR_16795).
8) Succinyl-CoA <=> 2-Oxoglutarate. Reaction R01197.
9) 2-Oxoglutarate <=> Isocitrate. Reaction R00267 (icd), as in step 3 of module M00010.
10) Isocitrate => cis-Aconitate. Reaction R01900 (acnB), as in step 2 of module M00010.
11) cis-Aconitate => Citrate. Reaction R01325 (acnB), as in step 2 of module M00010.
12) Citrate => (3S)-Citryl-CoA. Reaction R01322.
13) (3S)-Citryl-CoA => Oxaloacetate + Acetyl-CoA. Reaction R00354.

Pentose phosphate pathway (Pentose phosphate cycle) (module M00004, partly present)
1) beta-D-Glucose 6-phosphate => D-Glucono-1,5-lactone 6-phosphate. beta-D-Glucose 6-phosphate + NADP+ <=> D-Glucono-1,5-lactone 6-phosphate + NADPH + H+ (R02736, EC 1.1.1.363, 1.1.1.49). Catalysed by glucose-6-phosphate 1-dehydrogenase: zwf (ACG1VR_09315). Alternatively: beta-D-Glucose 6-phosphate + NAD+ <=> D-Glucono-1,5-lactone 6-phosphate + NADH + H+ (R10907, EC 1.1.1.363). Catalysed by glucose-6-phosphate 1-dehydrogenase: zwf.
2) D-Glucono-1,5-lactone 6-phosphate => 6-Phospho-D-gluconate. Reaction R02035.
3) 6-Phospho-D-gluconate => D-Ribulose 5-phosphate. 6-Phospho-D-gluconate + NADP+ <=> D-Ribulose 5-phosphate + CO2 + NADPH + H+ (R01528, EC 1.1.1.44). Catalysed by 6-phosphogluconate dehydrogenase: gndA (ACG1VR_07875). Alternatively: 6-Phospho-D-gluconate + NAD+ <=> D-Ribulose 5-phosphate + CO2 + NADH + H+ (R10221, EC 1.1.1.343). Catalysed by 6-phosphogluconate dehydrogenase: gndA.
4) D-Ribulose 5-phosphate <=> D-Xylulose 5-phosphate. Reaction R01529.
5) From the product of step 3: D-Ribulose 5-phosphate <=> D-Ribose 5-phosphate. Reaction R01056 (rpiA), as in step 5 of module M00007.
6) D-Ribose 5-phosphate + D-Xylulose 5-phosphate <=> Sedoheptulose 7-phosphate + D-Glyceraldehyde 3-phosphate. Reaction R01641 (tkt), as in step 3 of module M00007.
7) Sedoheptulose 7-phosphate + D-Glyceraldehyde 3-phosphate <=> D-Erythrose 4-phosphate + D-Fructose 6-phosphate. Reaction R08575.
8) D-Erythrose 4-phosphate + D-Xylulose 5-phosphate <=> D-Fructose 6-phosphate + D-Glyceraldehyde 3-phosphate. Reaction R01067 (tkt), as in step 1 of module M00007.
9) D-Fructose 6-phosphate <=> alpha-D-Glucose 6-phosphate. Reaction R13199.
10) alpha-D-Glucose 6-phosphate => beta-D-Glucose 6-phosphate. Reaction R02739.

Glycolysis (Embden-Meyerhof pathway), glucose => pyruvate (module M00001, partly present)
1) alpha-D-Glucose => alpha-D-Glucose 6-phosphate. ATP + alpha-D-Glucose <=> ADP + alpha-D-Glucose 6-phosphate (R01786, EC 2.7.1.2). Catalysed by glucokinase: glk (ACG1VR_06375).
2) alpha-D-Glucose 6-phosphate <=> D-Fructose 6-phosphate. Reaction R13199.
3) D-Fructose 6-phosphate => D-Fructose 1,6-bisphosphate. ATP + D-Fructose 6-phosphate <=> ADP + D-Fructose 1,6-bisphosphate (R00756, EC 2.7.1.11). Catalysed by 6-phosphofructokinase 1: pfkA (ACG1VR_22520).
4) D-Fructose 1,6-bisphosphate <=> Glycerone phosphate + D-Glyceraldehyde 3-phosphate. Reaction R01068.
5) Glycerone phosphate <=> D-Glyceraldehyde 3-phosphate. D-Glyceraldehyde 3-phosphate <=> Glycerone phosphate (R01015, EC 5.3.1.1). Catalysed by triosephosphate isomerase (TIM): tpiA (ACG1VR_22505).
6) D-Glyceraldehyde 3-phosphate <=> 3-Phospho-D-glyceroyl phosphate. D-Glyceraldehyde 3-phosphate + Orthophosphate + NAD+ <=> 3-Phospho-D-glyceroyl phosphate + NADH + H+ (R01061, EC 1.2.1.12). Catalysed by glyceraldehyde 3-phosphate dehydrogenase (phosphorylating): gap (ACG1VR_09770), gapA (ACG1VR_14080).
7) 3-Phospho-D-glyceroyl phosphate <=> 3-Phospho-D-glycerate. ATP + 3-Phospho-D-glycerate <=> ADP + 3-Phospho-D-glyceroyl phosphate (R01512, EC 2.7.2.3). Catalysed by phosphoglycerate kinase: pgk (ACG1VR_03305).
8) 3-Phospho-D-glycerate <=> 2-Phospho-D-glycerate. 2-Phospho-D-glycerate <=> 3-Phospho-D-glycerate (R01518, EC 5.4.2.11). Catalysed by 2,3-bisphosphoglycerate-dependent phosphoglycerate mutase: gpmA (ACG1VR_16680); 2,3-bisphosphoglycerate-dependent phosphoglycerate mutase: gpmB (ACG1VR_19730).
9) 2-Phospho-D-glycerate <=> Phosphoenolpyruvate. Reaction R00658.
10) Phosphoenolpyruvate => Pyruvate. ATP + Pyruvate <=> ADP + Phosphoenolpyruvate (R00200, EC 2.7.1.40). Catalysed by pyruvate kinase: pyk (ACG1VR_09305), pykF (ACG1VR_13515).

Entner-Doudoroff pathway, glucose-6P => glyceraldehyde-3P + pyruvate (module M00008, partly present)
1) beta-D-Glucose 6-phosphate => D-Glucono-1,5-lactone 6-phosphate. Reaction R02736 (zwf), as in step 1 of module M00004.
2) D-Glucono-1,5-lactone 6-phosphate => 6-Phospho-D-gluconate. Reaction R02035.
3) 6-Phospho-D-gluconate => 2-Dehydro-3-deoxy-6-phospho-D-gluconate. 6-Phospho-D-gluconate <=> 2-Dehydro-3-deoxy-6-phospho-D-gluconate + H2O (R02036, EC 4.2.1.12). Catalysed by phosphogluconate dehydratase: edd (ACG1VR_09320).
4) 2-Dehydro-3-deoxy-6-phospho-D-gluconate <=> D-Glyceraldehyde 3-phosphate + Pyruvate (R05605, EC 4.1.2.14). Catalysed by 2-dehydro-3-deoxyphosphogluconate aldolase / (4S)-4-hydroxy-2-oxoglutarate aldolase: kdgA (ACG1VR_09325).

Glycine cleavage system (module M00621, partly present)
1) Glycine + Lipoylprotein => [Protein]-S8-aminomethyldihydrolipoyllysine + CO2. Reaction R03425.
2) [Protein]-S8-aminomethyldihydrolipoyllysine + Tetrahydrofolate <=> Dihydrolipoylprotein + 5,10-Methylenetetrahydrofolate + Ammonia (R04125, EC 2.1.2.10). Catalysed by glycine cleavage system T protein (aminomethyltransferase): gcvT (ACG1VR_03405).
3) Dihydrolipoylprotein => Lipoylprotein. Dihydrolipoylprotein + NAD+ <=> Lipoylprotein + NADH + H+ (R03815, EC 1.8.1.4). Catalysed by dihydrolipoyl dehydrogenase: lpdA.
4) From the substrate of step 2: Glycine + Tetrahydrofolate => Ammonia + 5,10-Methylenetetrahydrofolate. Glycine + Tetrahydrofolate + NAD+ <=> 5,10-Methylenetetrahydrofolate + Ammonia + CO2 + NADH + H+ (R01221, EC 1.4.1.27). Catalysed by dihydrolipoyl dehydrogenase: lpdA; glycine cleavage system T protein (aminomethyltransferase): gcvT; glycine cleavage system H protein: gcvH (ACG1VR_03410).

Serine biosynthesis, glycerate-3P => serine (module M00020, partly present)
1) 3-Phospho-D-glycerate => 3-Phosphonooxypyruvate. Reaction R01513.
2) 3-Phosphonooxypyruvate => O-Phospho-L-serine. O-Phospho-L-serine + 2-Oxoglutarate <=> 3-Phosphonooxypyruvate + L-Glutamate (R04173, EC 2.6.1.52). Catalysed by phosphoserine aminotransferase: serC (ACG1VR_15735).
3) O-Phospho-L-serine => L-Serine. O-Phospho-L-serine + H2O <=> L-Serine + Orthophosphate (R00582, EC 3.1.3.3). Catalysed by phosphoserine phosphatase: serB (ACG1VR_19765).

Further reactions
* Acetyl-CoA => Malonyl-CoA. ATP + Acetyl-CoA + HCO3- <=> ADP + Orthophosphate + Malonyl-CoA (R00742, EC 6.4.1.2). Catalysed by acetyl-CoA carboxylase, biotin carboxylase subunit: accC (ACG1VR_01860); acetyl-CoA carboxylase carboxyl transferase subunit beta: accD (ACG1VR_06670).
* 3-Hydroxypropionyl-CoA => Propenoyl-CoA. 3-Hydroxypropionyl-CoA <=> Propenoyl-CoA + H2O (R03045, EC 4.2.1.17). Catalysed by 3-hydroxyacyl-CoA dehydrogenase / enoyl-CoA hydratase / 3-hydroxybutyryl-CoA epimerase / enoyl-CoA isomerase: fadB (ACG1VR_21905).
* Crotonoyl-CoA <=> (S)-3-Hydroxybutanoyl-CoA. (S)-3-Hydroxybutanoyl-CoA <=> Crotonoyl-CoA + H2O (R03026, EC 4.2.1.17). Catalysed by 3-hydroxyacyl-CoA dehydrogenase / enoyl-CoA hydratase / 3-hydroxybutyryl-CoA epimerase / enoyl-CoA isomerase: fadB.
* (S)-3-Hydroxybutanoyl-CoA <=> Acetoacetyl-CoA. (S)-3-Hydroxybutanoyl-CoA + NAD+ <=> Acetoacetyl-CoA + NADH + H+ (R01975, EC 1.1.1.35). Catalysed by 3-hydroxyacyl-CoA dehydrogenase / enoyl-CoA hydratase / 3-hydroxybutyryl-CoA epimerase / enoyl-CoA isomerase: fadB.
* D-Fructose 1,6-bisphosphate => D-Fructose 6-phosphate. D-Fructose 1,6-bisphosphate + H2O <=> D-Fructose 6-phosphate + Orthophosphate (R00762, EC 3.1.3.11). Catalysed by fructose-1,6-bisphosphatase II: glpX (ACG1VR_22485).
* Hydrogen peroxide => Oxygen. 2 Hydrogen peroxide <=> Oxygen + 2 H2O (R00009, EC 1.11.1.6). Catalysed by catalase: katA (ACG1VR_06985).
* Acetate => Acetyl-CoA. ATP + Acetate + CoA <=> AMP + Diphosphate + Acetyl-CoA (R00235, EC 6.2.1.1). Catalysed by acetyl-CoA synthetase: acs (ACG1VR_21360).
* CO2 => Formate. CO2 + Hydrogen <=> Formate (R12754, EC 1.17.98.5). Catalysed by formate dehydrogenase (hydrogenase) / hydrogen-dependent carbon dioxide reductase: fdhF (ACG1VR_21350), fdhF (ACG1VR_23185).
* 10-Formyltetrahydrofolate => 5,10-Methenyltetrahydrofolate. 5,10-Methenyltetrahydrofolate + H2O <=> 10-Formyltetrahydrofolate + H+ (R01655, EC 3.5.4.9). Catalysed by methylenetetrahydrofolate dehydrogenase (NADP+) / methenyltetrahydrofolate cyclohydrolase: folD (ACG1VR_17515).
* 5,10-Methenyltetrahydrofolate => 5,10-Methylenetetrahydrofolate. 5,10-Methylenetetrahydrofolate + NADP+ <=> 5,10-Methenyltetrahydrofolate + NADPH (R01220, EC 1.5.1.5). Catalysed by methylenetetrahydrofolate dehydrogenase (NADP+) / methenyltetrahydrofolate cyclohydrolase: folD.
* L-Serine => O-Acetyl-L-serine. L-Serine + Acetyl-CoA <=> O-Acetyl-L-serine + CoA (R00586, EC 2.3.1.30). Catalysed by serine O-acetyltransferase: cysE (ACG1VR_22550).
* D-Ribose 5-phosphate <=> 5-Phospho-alpha-D-ribose 1-diphosphate. ATP + D-Ribose 5-phosphate <=> AMP + 5-Phospho-alpha-D-ribose 1-diphosphate (R01049, EC 2.7.6.1). Catalysed by ribose-phosphate pyrophosphokinase: prs (ACG1VR_10070).
* (Z)-But-2-ene-1,2,3-tricarboxylate <=> (2S,3R)-3-Hydroxybutane-1,2,3-tricarboxylate. (2S,3R)-3-Hydroxybutane-1,2,3-tricarboxylate <=> (Z)-But-2-ene-1,2,3-tricarboxylate + H2O (R04425, EC 4.2.1.99). Catalysed by aconitate hydratase 2 / 2-methylisocitrate dehydratase: acnB.
* Isocitrate => Glyoxylate. Isocitrate <=> Succinate + Glyoxylate (R00479, EC 4.1.3.1). Catalysed by isocitrate/methylisocitrate lyase: aceA (ACG1VR_21665).
* 2-Oxoglutarate => Succinyl-CoA. 2-Oxoglutarate + CoA + NAD+ <=> Succinyl-CoA + CO2 + NADH + H+ (R08549, EC 1.2.1.105). Catalysed by 2-oxoglutarate dehydrogenase E1 component: sucA (ACG1VR_16805); dihydrolipoyl dehydrogenase: lpdA; 2-oxoglutarate dehydrogenase E2 component (dihydrolipoamide succinyltransferase): odhB (ACG1VR_16800).
* L-Serine => Ammonia + Pyruvate. L-Serine <=> Pyruvate + Ammonia (R00220, EC 4.3.1.19). Catalysed by threonine dehydratase: tdcB (ACG1VR_03320), ilvA (ACG1VR_22260).
* D-Gluconic acid => 6-Phospho-D-gluconate. ATP + D-Gluconic acid <=> ADP + 6-Phospho-D-gluconate (R01737, EC 2.7.1.12). Catalysed by gluconokinase: gntK (ACG1VR_01095).

Modules complete in this genome
* Citrate cycle, first carbon oxidation, oxaloacetate => 2-oxoglutarate (M00010)
* Citrate cycle, second carbon oxidation, 2-oxoglutarate => oxaloacetate (M00011)
* Glyoxylate cycle (M00012)
* PRPP biosynthesis, ribose-5P => PRPP (M00005)
* Pentose phosphate pathway, non-oxidative phase, fructose-6P => ribose-5P (M00007)
* Phosphate acetyltransferase-acetate kinase pathway, acetyl-CoA => acetate (M00579)
* Pyruvate oxidation, pyruvate => acetyl-CoA (M00307)
